# Cardiolipin Biosynthesis CL(15:0/16:1(9Z)/18:1(9Z)/18:1(11Z)) (SMP0097884, PW098907)

Organism: Drosophila melanogaster
Category: Metabolic

## Description
Cardiolipin (CL) is an important component of the inner mitochondrial membrane where it constitutes about 20% of the total lipid composition. It is essential for the optimal function of numerous enzymes that are involved in mitochondrial energy metabolism (Wikipedia). Cardiolipin biosynthesis occurs mainly in the mitochondria, but there also exists an alternative synthesis route for CDP-diacylglycerol that takes place in the endoplasmic reticulum. This second route may supplement this pathway. All membrane-localized enzymes are coloured dark green in the image. First, dihydroxyacetone phosphate (or glycerone phosphate) from glycolysis is used by the cytosolic enzyme glycerol-3-phosphate dehydrogenase [NAD(+)] to synthesize sn-glycerol 3-phosphate. Second, the mitochondrial outer membrane enzyme glycerol-3-phosphate acyltransferase esterifies an acyl-group to the sn-1 position of sn-glycerol 3-phosphate to form 1-acyl-sn-glycerol 3-phosphate (lysophosphatidic acid or LPA). Third, the enzyme 1-acyl-sn-glycerol-3-phosphate acyltransferase converts LPA into phosphatidic acid (PA or 1,2-diacyl-sn-glycerol 3-phosphate) by esterifying an acyl-group to the sn-2 position of the glycerol backbone. PA is then transferred to the inner mitochondrial membrane to continue cardiolipin synthesis. Fourth, magnesium-dependent phosphatidate cytidylyltransferase catalyzes the conversion of PA into CDP-diacylglycerol. Fifth, CDP-diacylglycerol--glycerol-3-phosphate 3-phosphatidyltransferase synthesizes phosphatidylglycerophosphate (PGP). Sixth, phosphatidylglycerophosphatase and protein-tyrosine phosphatase dephosphorylates PGP to form phosphatidylglycerol (PG). Last, cardiolipin synthase catalyzes the synthesis of cardiolipin by transferring a phosphatidyl group from a second CDP-diacylglycerol to PG. It requires a divalent metal cation cofactor.

## Proteins
Phosphatidate cytidylyltransferase (CdsA-RA, B6IDT4); BcDNA.GH07066 (mino, Q9Y137); 1-acyl-sn-glycerol-3-phosphate acyltransferase (Agpat1, Q9VYJ4); Glycerol-3-phosphate dehydrogenase [NAD(+)], cytoplasmic (Gpdh, Q9VML0); CDP-diacylglycerol--glycerol-3-phosphate 3-phosphatidyltransferase (PL D, Q9VE36); Phosphatidylglycerophosphatase and protein-tyrosine phosphatase 1 (PTPMT1, Q9VCI6); Probable cardiolipin synthase (CMP-forming) (CLS, Q9VBN4)

## Metabolites
CDP-DG(15:0/16:1(9Z)); CDP-DG(18:1(9Z)/18:1(11Z)); CL(15:0/16:1(9Z)/18:1(9Z)/18:1(11Z)); Coenzyme A; Cytidine monophosphate; Cytidine triphosphate; Dihydroxyacetone phosphate; Glycerol 3-phosphate; Hydrogen Ion; LPA(15:0/0:0); NAD; NADH; PA(15:0/16:1(9Z)); PG(15:0/16:1(9Z)); PGP(15:0/16:1(9Z)); Palmitoleyl-CoA; Pentadecanoyl-CoA; Phosphate; Pyrophosphate; Water

## Steps
1. NADH + Dihydroxyacetone phosphate + Hydrogen Ion => NAD + Glycerol 3-phosphate; catalysed by Glycerol-3-phosphate dehydrogenase [NAD(+)], cytoplasmic (Gpdh)
2. Pentadecanoyl-CoA + Glycerol 3-phosphate => Coenzyme A + LPA(15:0/0:0); catalysed by BcDNA.GH07066 (mino)
3. LPA(15:0/0:0) + Palmitoleyl-CoA => Coenzyme A + PA(15:0/16:1(9Z)); catalysed by 1-acyl-sn-glycerol-3-phosphate acyltransferase (Agpat1)
4. Transport: PA(15:0/16:1(9Z)) [Mitochondrial Outer Membrane] => PA(15:0/16:1(9Z)) [Mitochondrial Inner Membrane]
5. Cytidine triphosphate + PA(15:0/16:1(9Z)) => CDP-DG(15:0/16:1(9Z)) + Pyrophosphate; catalysed by Phosphatidate cytidylyltransferase (CdsA-RA); EC 2.7.7.41
6. CDP-DG(15:0/16:1(9Z)) + Glycerol 3-phosphate => Cytidine monophosphate + PGP(15:0/16:1(9Z)); catalysed by CDP-diacylglycerol--glycerol-3-phosphate 3-phosphatidyltransferase (PL D); EC 2.7.8.5
7. Water + PGP(15:0/16:1(9Z)) => PG(15:0/16:1(9Z)) + Phosphate; catalysed by Phosphatidylglycerophosphatase and protein-tyrosine phosphatase 1 (PTPMT1)
8. CDP-DG(18:1(9Z)/18:1(11Z)) + PG(15:0/16:1(9Z)) => Cytidine monophosphate + CL(15:0/16:1(9Z)/18:1(9Z)/18:1(11Z)); catalysed by Probable cardiolipin synthase (CMP-forming) (CLS)

## Linked pathways
Glycolysis via Dihydroxyacetone phosphate